Lactobacillus reuteri TD1 (Tjmoutinho/Lactobacillus): Thiamine metabolism
Organism: Limosilactobacillus reuteri TD1
8 reactions and 8 genes.
The model file names no subsystems; reactions are grouped by the subsystem or pathway that their identifiers have in BiGG, VMH, KEGG or MetaCyc, so a group may be only a fragment of its pathway.

reaction | equation | compartment | EC | gene rule | PMID
rxn00440_c: ATP:thiamine diphosphotransferase | ATP + Thiamin <-> AMP + TPP + H+ | cytosol | 2.7.6.2 | 1358027_._3_._peg_._1249 | -
rxn00438_c: ATP:thiamin-phosphate phosphotransferase | ATP + H+ + Thiamine phosphate <-> ADP + TPP | cytosol | 2.7.4.16 | 1358027_._3_._peg_._944 | -
rxn01537_c: Thiamin hydrolase | H2O + Thiamin -> H+ + Toxopyrimidine + 4-Methyl-5--2-hydroxyethyl-thiazole | cytosol | 3.5.99.2 | 1358027_._3_._peg_._1067 | -
rxn02484_c: ATP:4-amino-5-hydroxymethyl-2-methylpyrimidine 5-phosphotransferase | ATP + Toxopyrimidine <-> ADP + H+ + 4-Amino-5-phosphomethyl-2-methylpyrimidine | cytosol | 2.7.1.49 | 1358027_._3_._peg_._1055 or 1358027_._3_._peg_._1361 | -
rxn03108_c: ATP:4-amino-2-methyl-5-phosphomethylpyrimidine phosphotransferase | ATP + H+ + 4-Amino-5-phosphomethyl-2-methylpyrimidine <-> ADP + 4-Amino-2-methyl-5-diphosphomethylpyrimidine | cytosol | 2.7.4.7 | 1358027_._3_._peg_._1055 or 1358027_._3_._peg_._1361 | -
rxn02305_c: 2-methyl-4-amino-5-hydroxymethylpyrimidine-diphosphate:4-methyl-5-(2-phosphoethyl)-thiazole 2-methyl-4-aminopyridine-5-methenyltransferase | 4-Methyl-5--2-phosphoethyl-thiazole + 4-Amino-2-methyl-5-diphosphomethylpyrimidine <-> PPi + Thiamine phosphate | cytosol | 2.5.1.3 | 1358027_._3_._peg_._1056 | -
rxn03075_c: ATP:4-methyl-5-(2-hydroxyethyl)-thiazole 2-phosphotransferase | ATP + 4-Methyl-5--2-hydroxyethyl-thiazole <-> ADP + H+ + 4-Methyl-5--2-phosphoethyl-thiazole | cytosol | 2.7.1.50 | 1358027_._3_._peg_._1054 | -
rxn03909_c: 1-Deoxy-D-xylulose-5-phosphate pyruvate-lyase (carboxylating) | Pyruvate + H+ + Glyceraldehyde3-phosphate -> CO2 + 1-deoxy-D-xylulose5-phosphate | cytosol | 2.2.1.7 | 1358027_._3_._peg_._993 | -